Tryptophan metabolism - Escherichia coli O18:K1 PMV-1 (ExPEC)
KEGG pathway ecoi00380
Organism: Escherichia coli O18:K1 PMV-1 (ExPEC) (Prokaryotes > Bacteria > Enterobacteria > Escherichia)
Derived from the reference map by orthology, which does not show that the pathway is active here.
Class: Metabolism > Amino acid metabolism

Reactions:
L-Tryptophan => Indole. L-Tryptophan + H2O <=> Indole + Pyruvate + Ammonia (R00673, EC 4.1.99.1). Catalysed by tryptophanase: tnaA (ECOPMV1_04046).
3-Hydroxyanthranilate => Cinnavalininate. 2 3-Hydroxyanthranilate + 4 Oxygen <=> Cinnavalininate + 2 Superoxide + 2 Hydrogen peroxide + 2 H+ (R02670, EC 1.11.1.21, 1.11.1.6). Catalysed by catalase: katE (ECOPMV1_01830); catalase-peroxidase: katG (ECOPMV1_04346).
2-Oxoadipate => Glutaryl-CoA. 2-Oxoadipate + CoA + NAD+ <=> Glutaryl-CoA + CO2 + NADH + H+ (R01933, EC 1.2.1.-). Catalysed by dihydrolipoyl dehydrogenase: lpdA_1 (ECOPMV1_00122), lpd (ECOPMV1_04499); 2-oxoglutarate dehydrogenase E2 component (dihydrolipoamide succinyltransferase): sucB_1 (ECOPMV1_00730), sucB_2 (ECOPMV1_04498).
Crotonoyl-CoA => (S)-3-Hydroxybutanoyl-CoA. (S)-3-Hydroxybutanoyl-CoA <=> Crotonoyl-CoA + H2O (R03026, EC 4.2.1.17). Catalysed by 3-hydroxyacyl-CoA dehydrogenase / enoyl-CoA hydratase / 3-hydroxybutyryl-CoA epimerase: fadJ (ECOPMV1_02499); 3-hydroxyacyl-CoA dehydrogenase / enoyl-CoA hydratase / 3-hydroxybutyryl-CoA epimerase / enoyl-CoA isomerase: fadB (ECOPMV1_04204).
(S)-3-Hydroxybutanoyl-CoA => Acetoacetyl-CoA. (S)-3-Hydroxybutanoyl-CoA + NAD+ <=> Acetoacetyl-CoA + NADH + H+ (R01975, EC 1.1.1.35). Catalysed by 3-hydroxyacyl-CoA dehydrogenase / enoyl-CoA hydratase / 3-hydroxybutyryl-CoA epimerase: fadJ; 3-hydroxyacyl-CoA dehydrogenase / enoyl-CoA hydratase / 3-hydroxybutyryl-CoA epimerase / enoyl-CoA isomerase: fadB.
Acetoacetyl-CoA => Acetyl-CoA. 2 Acetyl-CoA <=> CoA + Acetoacetyl-CoA (R00238, EC 2.3.1.9). Catalysed by acetyl-CoA C-acetyltransferase: thlA_1 (ECOPMV1_02386), thlA_2 (ECOPMV1_03134).

Compounds on the reference map, across all species:
Acetyl-CoA; L-Tryptophan; Anthranilate; 2-Oxoadipate; L-Kynurenine; Indolepyruvate; Acetoacetyl-CoA; Tryptamine; Indole; Glutaryl-CoA; 3-Hydroxyanthranilate; Indole-3-acetaldehyde; 5-Hydroxy-L-tryptophan; Serotonin; Crotonoyl-CoA; Indole-3-acetate; Indole-3-ethanol; N-Acetylserotonin; 7,8-Dihydroxykynurenate; (S)-3-Hydroxybutanoyl-CoA; 7,8-Dihydro-7,8-dihydroxykynurenate; 4-(2-Aminophenyl)-2,4-dioxobutanoate; Melatonin; 4-Hydroxy-2-quinolinecarboxylic acid; 2-Aminophenol; 2-Aminophenoxazin-3-one; N-Acetylisatin; 2-Aminomuconate; N-Acetylindoxyl; Xanthurenic acid; (Indol-3-yl)acetamide; L-Formylkynurenine; 2,3-Dihydroxyindole; Indole-3-acetaldehyde oxime; 3-Indoleacetonitrile; 3-Hydroxy-L-kynurenine; (Indol-3-yl)glycolaldehyde; gamma-Oxalocrotonate; 2-Formylaminobenzaldehyde; Quinolinate; 2-Aminomuconate semialdehyde; 2-Amino-3-carboxymuconate semialdehyde; 5-Hydroxyindoleacetaldehyde; 5-Hydroxyindoleacetate; 3-Hydroxykynurenamine; 4,8-Dihydroxyquinoline; 5-Hydroxykynurenamine; 4,6-Dihydroxyquinoline; Cinnavalininate; 5-(3'-Carboxy-3'-oxopropenyl)-4,6-dihydroxypicolinate; Formyl-N-acetyl-5-methoxykynurenamine; 6-Hydroxymelatonin; 3-Methylindolepyruvate; 4-(2-Amino-3-hydroxyphenyl)-2,4-dioxobutanoate; 5-Hydroxyindolepyruvate; Formyl-5-hydroxykynurenamine; 5-Hydroxy-N-formylkynurenine; 5-Hydroxykynurenine; 4-(2-Amino-5-hydroxyphenyl)-2,4-dioxobutanoate; Formylanthranilate; 5-(2'-Formylethyl)-4,6-dihydroxypicolinate; 5-(2'-Carboxyethyl)-4,6-dihydroxypicolinate; 5-(3'-Carboxy-3'-oxopropyl)-4,6-dihydroxypicolinate; Indoxyl; 5-Methoxytryptamine; 5-Methoxyindoleacetate; 6-Hydroxykynurenate; 8-Methoxykynurenate; 3-Methoxyanthranilate; 5-Hydroxyindoleacetylglycine; 3-Methyldioxyindole; 2-Formaminobenzoylacetate; Glucobrassicin; N-Methylserotonin; N-Methyltryptamine; Skatole; Picolinic acid; Indolylmethylthiohydroximate; Indolylmethyl-desulfoglucosinolate; S-(Indolylmethylthiohydroximoyl)-L-cysteine; N-Hydroxyl-tryptamine; (R)-(Indol-3-yl)lactate; 2-Oxoindole-3-acetate; Didemethylasterriquinone D

Related pathways:
Glycolysis / Gluconeogenesis; Benzoate degradation; Phenylalanine, tyrosine and tryptophan biosynthesis; Aminobenzoate degradation; Nicotinate and nicotinamide metabolism
